Pathway: Metabolic pathways - Variovorax sp. PAMC26660 (part 7 of 7)
KEGG pathway vaz01100
Organism: Variovorax sp. PAMC26660 (Prokaryotes > Bacteria > Betaproteobacteria > Variovorax)
The steps and any description are KEGG's general ones. This genome's genes are matched to them by orthology.
Only part of this genome's gene assignments is listed here.

## Further reactions
* Ethanolamine <=> Acetaldehyde. Ethanolamine <=> Acetaldehyde + Ammonia (R00749, EC 4.3.1.7). Catalysed by ethanolamine ammonia-lyase small subunit: eutC (H7F35_24800).
* CDP-diacylglycerol <=> Phosphatidylglycerophosphate. CDP-diacylglycerol + sn-Glycerol 3-phosphate <=> CMP + Phosphatidylglycerophosphate (R01801, EC 2.7.8.5). Catalysed by CDP-diacylglycerol---glycerol-3-phosphate 3-phosphatidyltransferase: pgsA (H7F35_22955).
* Cardiolipin <=> Phosphatidylglycerol. 2 Phosphatidylglycerol <=> Cardiolipin + Glycerol (R07390, EC 2.7.8.-). Catalysed by cardiolipin synthase A/B: cls (H7F35_32210).
* D-Glucose 6-phosphate <=> D-Glucose. ATP + D-Glucose <=> ADP + D-Glucose 6-phosphate (R00299, EC 2.7.1.2). Catalysed by glucokinase: H7F35_17205.
* D-Glucose 6-phosphate <=> D-Fructose 6-phosphate (R00771, EC 5.3.1.9). Catalysed by glucose-6-phosphate isomerase: pgi.
* D-Ornithine <=> 5-Amino-2-oxopentanoic acid. D-Ornithine + 2-Oxo acid <=> 5-Amino-2-oxopentanoic acid + D-Amino acid (R02459, EC 2.6.1.21). Catalysed by D-alanine transaminase: H7F35_09050.
* Glutathione <=> Cys-Gly. Glutathione + H2O <=> Cys-Gly + L-Glutamate (R00494, EC 3.4.19.13). Catalysed by gamma-glutamyltranspeptidase / glutathione hydrolase: H7F35_19005, ggt (H7F35_21955), ggt (H7F35_22945).
* Cys-Gly <=> Glycine + L-Cysteine. Cys-Gly + H2O <=> L-Cysteine + Glycine (R00899, EC 3.4.11.1, 3.4.11.2). Catalysed by leucyl aminopeptidase: H7F35_31680; aminopeptidase N: pepN (H7F35_02040), H7F35_33925.
* Glutathione <=> (5-L-Glutamyl)-L-amino acid. Glutathione + L-Amino acid <=> Cys-Gly + (5-L-Glutamyl)-L-amino acid (R01262, EC 2.3.2.2). Catalysed by gamma-glutamyltranspeptidase / glutathione hydrolase: H7F35_19005, ggt.
* Glutathione <=> R-S-Glutathione. RX + Glutathione <=> Halide + R-S-Glutathione (R03522, EC 2.5.1.18). Catalysed by glutathione S-transferase: H7F35_01450, H7F35_07395, yfcF (H7F35_08055), H7F35_08765, H7F35_09555, H7F35_10880, gstA (H7F35_12055), H7F35_15775, H7F35_17255, H7F35_22370, H7F35_22545, H7F35_22740, H7F35_25170, H7F35_25465.
* R-S-Glutathione <=> R-S-Cysteinylglycine. R-S-Glutathione + H2O <=> R-S-Cysteinylglycine + L-Glutamate (R03916, EC 2.3.2.2). Catalysed by gamma-glutamyltranspeptidase / glutathione hydrolase: H7F35_19005, ggt.
* R-S-Cysteinylglycine <=> S-Substituted L-cysteine. R-S-Cysteinylglycine + H2O <=> S-Substituted L-cysteine + Glycine (R04951, EC 3.4.11.1, 3.4.11.2). Catalysed by leucyl aminopeptidase: H7F35_31680; aminopeptidase N: pepN, H7F35_33925.
* Glutathione disulfide <=> Glutathione. 2 Glutathione + NADP+ <=> Glutathione disulfide + NADPH + H+ (R00115, EC 1.8.1.7). Catalysed by glutathione reductase (NADPH): gorA (H7F35_09490).
* Glutathione <=> 5-Oxoproline + Cys-Gly. Glutathione <=> Cys-Gly + 5-Oxoproline (R11861, EC 4.3.2.7). Catalysed by glutathione-specific gamma-glutamylcyclotransferase: H7F35_01545.
* Glutathione disulfide <=> Glutathione. Hydrogen peroxide + 2 Glutathione <=> Glutathione disulfide + 2 H2O (R00274, EC 1.11.1.9). Catalysed by glutathione peroxidase: H7F35_10850, H7F35_13210.
* Glutathione disulfide <=> Glutathione. 2 Glutathione + ROOH <=> Glutathione disulfide + H2O + ROH (R12578, EC 1.11.1.27). Catalysed by glutaredoxin/glutathione-dependent peroxiredoxin: H7F35_09220.
* L-Fuculose 1-phosphate <=> Glycerone phosphate. L-Fuculose 1-phosphate <=> Glycerone phosphate + (S)-Lactaldehyde (R02262, EC 4.1.2.17). Catalysed by L-fuculose-phosphate aldolase: H7F35_25470.
* L-Fucono-1,5-lactone <=> L-Fuconate. L-Fucono-1,5-lactone + H2O <=> L-Fuconate (R10689, EC 3.1.1.120). Catalysed by L-fucono-1,5-lactonase: H7F35_19430.
* (R)-Malate <=> Pyruvate. (R)-Malate + NAD+ <=> Pyruvate + CO2 + NADH + H+ (R00215, EC 1.1.1.83). Catalysed by tartrate dehydrogenase/decarboxylase / D-malate dehydrogenase: H7F35_03040, H7F35_22975.
* 4-Carboxy-4-hydroxy-2-oxoadipate <=> Oxaloacetate. 4-Carboxy-4-hydroxy-2-oxoadipate <=> Oxaloacetate + Pyruvate (R00350, EC 4.1.3.17). Catalysed by 4-hydroxy-4-methyl-2-oxoglutarate aldolase: H7F35_02205, H7F35_11040, H7F35_28595.
* 4-Hydroxy-2-oxoglutarate <=> Glyoxylate. 4-Hydroxy-2-oxoglutarate <=> Pyruvate + Glyoxylate (R00470, EC 4.1.3.42). Catalysed by 2-dehydro-3-deoxyphosphogluconate aldolase / (4S)-4-hydroxy-2-oxoglutarate aldolase: eda.
* L-Asparagine <=> L-Aspartate. L-Asparagine + H2O <=> L-Aspartate + Ammonia (R00485, EC 3.5.1.1, 3.5.1.38). Catalysed by L-asparaginase: H7F35_32395; glutamin-(asparagin-)ase: H7F35_08245; L-asparaginase / beta-aspartyl-peptidase: H7F35_27930.
* ITP <=> IMP. ITP + H2O <=> IMP + Diphosphate (R00720, EC 3.6.1.66). Catalysed by XTP/dITP diphosphohydrolase: rdgB.
* ITP <=> IDP. ATP + IDP <=> ADP + ITP (R00722, EC 2.7.4.6). Catalysed by nucleoside-diphosphate kinase: ndk.
* Ethanol <=> Acetaldehyde. Ethanol + NAD+ <=> Acetaldehyde + NADH + H+ (R00754, EC 1.1.1.1). Catalysed by S-(hydroxymethyl)glutathione dehydrogenase / alcohol dehydrogenase: H7F35_22540.
* Mannitol <=> D-Fructose. Mannitol + NAD+ <=> D-Fructose + NADH + H+ (R00868, EC 1.1.1.11). Catalysed by D-arabinitol 4-dehydrogenase: H7F35_18050.
* D-Ribose <=> D-Ribose 5-phosphate. ATP + D-Ribose <=> ADP + D-Ribose 5-phosphate (R01051, EC 2.7.1.15). Catalysed by ribokinase: rbsK (H7F35_07435), rbsK (H7F35_21820), H7F35_30880.
* ADP-ribose <=> D-Ribose 5-phosphate. ADP-ribose + H2O <=> AMP + D-Ribose 5-phosphate (R01054, EC 3.6.1.13, 3.6.1.-). Catalysed by ADP-ribose diphosphatase: H7F35_34575.
* Phenyllactate <=> Phenylpyruvate. Phenyllactate + NAD+ <=> Phenylpyruvate + NADH + H+ (R01370, EC 1.1.1.237). Catalysed by hydroxycarboxylate dehydrogenase B: H7F35_16055.
* Phenyllactate <=> Phenylpyruvate. Phenyllactate + NADP+ <=> Phenylpyruvate + NADPH + H+ (R01371, EC 1.1.1.237). Catalysed by hydroxycarboxylate dehydrogenase B: H7F35_16055.
* Acyl-[acyl-carrier protein] <=> trans-2,3-Dehydroacyl-[acyl-carrier protein]. Acyl-[acyl-carrier protein] + NADP+ <=> trans-2,3-Dehydroacyl-[acyl-carrier protein] + NADPH + H+ (R01404, EC 1.3.1.10). Catalysed by enoyl-[acyl-carrier protein] reductase I: fabI.
* 5-Methylcytosine <=> Thymine. 5-Methylcytosine + H2O <=> Thymine + Ammonia (R01411, EC 3.5.4.1). Catalysed by cytosine/creatinine deaminase: H7F35_08335, H7F35_10735, H7F35_32185.
* D-Xylose <=> D-Xylonolactone. D-Xylose + NAD+ <=> D-Xylonolactone + NADH + H+ (R01429, EC 1.1.1.175). Catalysed by D-xylose 1-dehydrogenase: H7F35_17550.
* D-Xylonolactone <=> D-Xylonate. D-Xylonolactone + H2O <=> D-Xylonate (R02427, EC 3.1.1.110). Catalysed by xylono-1,5-lactonase: H7F35_17545.
* Cob(I)alamin <=> Cobamide coenzyme. ATP + Cob(I)alamin <=> Triphosphate + Cobamide coenzyme (R01492, EC 2.5.1.17). Catalysed by cob(I)alamin adenosyltransferase: cobO.
* Deoxycytidine <=> dCMP. dCMP + H2O <=> Deoxycytidine + Orthophosphate (R01664, EC 3.1.3.5). Catalysed by 5'/3'-nucleotidase: surE.
* Pyridoxal <=> Pyridoxamine. Pyridoxamine + H2O + Oxygen <=> Pyridoxal + Ammonia + Hydrogen peroxide (R01710, EC 1.4.3.5). Catalysed by pyridoxamine 5'-phosphate oxidase: pdxH.
* Pyridoxal <=> Pyridoxine. Pyridoxine + Oxygen <=> Pyridoxal + Hydrogen peroxide (R01711, EC 1.4.3.5). Catalysed by pyridoxamine 5'-phosphate oxidase: pdxH.
* (R)-S-Lactoylglutathione <=> (R)-Lactate. (R)-S-Lactoylglutathione + H2O <=> Glutathione + (R)-Lactate (R01736, EC 3.1.2.6). Catalysed by hydroxyacylglutathione hydrolase: H7F35_15880, gloB (H7F35_27460).
* 2-Keto-D-gluconic acid <=> D-Gluconic acid. D-Gluconic acid + NADP+ <=> 2-Keto-D-gluconic acid + NADPH + H+ (R01739, EC 1.1.1.215). Catalysed by glyoxylate/hydroxypyruvate/2-ketogluconate reductase: H7F35_22890.
* 2-Keto-D-gluconic acid <=> D-Gluconic acid. D-Gluconic acid + FAD <=> 2-Keto-D-gluconic acid + FADH2 (R01741, EC 1.1.99.3). Catalysed by gluconate 2-dehydrogenase alpha chain: H7F35_24785; gluconate 2-dehydrogenase gamma chain: H7F35_24780.
* O-Acetyl-L-homoserine <=> L-Homoserine. Acetyl-CoA + L-Homoserine <=> CoA + O-Acetyl-L-homoserine (R01776, EC 2.3.1.31). Catalysed by homoserine O-acetyltransferase/O-succinyltransferase: H7F35_11720, H7F35_12675.
* Imidazole-4-acetaldehyde <=> Imidazole-4-acetate. Imidazole-4-acetaldehyde + NAD+ + H2O <=> Imidazole-4-acetate + NADH + H+ (R04065, EC 1.2.1.3). Catalysed by aldehyde dehydrogenase (NAD+): H7F35_03075, H7F35_06985, H7F35_21830, H7F35_27510.
* N-Methylhistamine <=> Methylimidazole acetaldehyde. N-Methylhistamine + H2O + Oxygen <=> Methylimidazole acetaldehyde + Ammonia + Hydrogen peroxide (R04674, EC 1.4.3.4). Catalysed by monoamine oxidase: H7F35_33010.
* Nicotinamide-beta-riboside <=> Nicotinamide D-ribonucleotide. Nicotinamide D-ribonucleotide + H2O <=> Nicotinamide-beta-riboside + Orthophosphate (R02323, EC 3.1.3.5). Catalysed by 5'/3'-nucleotidase: surE.
* Nicotinamide D-ribonucleotide <=> NAD+. ATP + Nicotinamide D-ribonucleotide <=> Diphosphate + NAD+ (R00137, EC 2.7.7.18). Catalysed by nicotinate-nucleotide adenylyltransferase: nadD.
* L-Rhamnonate <=> 2-Dehydro-3-deoxy-L-rhamnonate. L-Rhamnonate <=> 2-Dehydro-3-deoxy-L-rhamnonate + H2O (R03774, EC 4.2.1.90). Catalysed by L-rhamnonate dehydratase: H7F35_19290.
* 2-Dehydro-3-deoxy-L-rhamnonate <=> 2,4-Diketo-3-deoxy-L-fuconate. 2-Dehydro-3-deoxy-L-rhamnonate + NAD+ <=> 2,4-Diketo-3-deoxy-L-fuconate + NADH + H+ (R11339, EC 1.1.1.401). Catalysed by 2-dehydro-3-deoxy-L-rhamnonate dehydrogenase (NAD+): H7F35_01195, H7F35_16080.
* Deoxyuridine <=> dUMP. dUMP + H2O <=> Deoxyuridine + Orthophosphate (R02102, EC 3.1.3.5). Catalysed by 5'/3'-nucleotidase: surE.
* (R)-Lactaldehyde <=> Methylglyoxal. (R)-Lactaldehyde + NAD+ <=> Methylglyoxal + NADH + H+ (R02527, EC 1.1.1.79). Catalysed by glyoxylate/hydroxypyruvate reductase: H7F35_08040, H7F35_31910.
* (R)-S-Lactoylglutathione <=> Methylglyoxal. (R)-S-Lactoylglutathione <=> Glutathione + Methylglyoxal (R02530, EC 4.4.1.5). Catalysed by lactoylglutathione lyase: gloA (H7F35_01455), H7F35_22520, H7F35_26210, H7F35_26520.
* 6-Phospho-2-dehydro-D-gluconate <=> 6-Phospho-D-gluconate. 6-Phospho-D-gluconate + NAD+ <=> 6-Phospho-2-dehydro-D-gluconate + NADH + H+ (R02032, EC 1.1.1.43). Catalysed by phosphogluconate 2-dehydrogenase: H7F35_23970.
* 6-Phospho-2-dehydro-D-gluconate <=> 6-Phospho-D-gluconate. 6-Phospho-D-gluconate + NADP+ <=> 6-Phospho-2-dehydro-D-gluconate + NADPH + H+ (R02034, EC 1.1.1.43). Catalysed by phosphogluconate 2-dehydrogenase: H7F35_23970.
* beta-D-Fructose 6-phosphate <=> alpha-D-Glucose 6-phosphate. alpha-D-Glucose 6-phosphate <=> beta-D-Fructose 6-phosphate (R02740, EC 5.3.1.9). Catalysed by glucose-6-phosphate isomerase: pgi.
* 2-Deoxy-D-ribose 5-phosphate <=> D-Glyceraldehyde 3-phosphate. 2-Deoxy-D-ribose 5-phosphate <=> D-Glyceraldehyde 3-phosphate + Acetaldehyde (R01066, EC 4.1.2.4). Catalysed by deoxyribose-phosphate aldolase: deoC (H7F35_21835).
* 2-Deoxy-D-ribose 5-phosphate <=> Deoxyribose. 2-Deoxy-D-ribose 5-phosphate + ADP <=> Deoxyribose + ATP (R02750, EC 2.7.1.15). Catalysed by ribokinase: rbsK, H7F35_30880.
* 3-Oxoacyl-[acyl-carrier protein] <=> (3R)-3-Hydroxyacyl-[acyl-carrier protein]. (3R)-3-Hydroxyacyl-[acyl-carrier protein] + NADP+ <=> 3-Oxoacyl-[acyl-carrier protein] + NADPH + H+ (R02767, EC 1.1.1.100). Catalysed by 3-oxoacyl-[acyl-carrier protein] reductase: fabG.
* (3R)-3-Hydroxyacyl-[acyl-carrier protein] <=> trans-2,3-Dehydroacyl-[acyl-carrier protein]. (3R)-3-Hydroxyacyl-[acyl-carrier protein] <=> trans-2,3-Dehydroacyl-[acyl-carrier protein] + H2O (R10208, EC 4.2.1.59). Catalysed by 3-hydroxyacyl-[acyl-carrier-protein] dehydratase: fabZ.
* UDP-N-acetylmuramoyl-L-alanyl-gamma-D-glutamyl-L-lysine <=> UDPMurNAc(oyl-L-Ala-D-gamma-Glu-L-Lys-D-Ala-D-Ala). ATP + UDP-N-acetylmuramoyl-L-alanyl-gamma-D-glutamyl-L-lysine + D-Alanyl-D-alanine <=> ADP + Orthophosphate + UDPMurNAc(oyl-L-Ala-D-gamma-Glu-L-Lys-D-Ala-D-Ala) (R04573, EC 6.3.2.10). Catalysed by UDP-N-acetylmuramoyl-tripeptide--D-alanyl-D-alanine ligase: murF.
* MurAc(oyl-L-Ala-D-gamma-Glu-L-Lys-D-Ala-D-Ala)-diphospho-undecaprenol <=> Undecaprenyl-diphospho-N-acetylmuramoyl-(N-acetylglucosamine)-L-alanyl-gamma-D-glutamyl-L-lysyl-D-alanyl-D-alanine. MurAc(oyl-L-Ala-D-gamma-Glu-L-Lys-D-Ala-D-Ala)-diphospho-undecaprenol + UDP-N-acetyl-alpha-D-glucosamine <=> Undecaprenyl-diphospho-N-acetylmuramoyl-(N-acetylglucosamine)-L-alanyl-gamma-D-glutamyl-L-lysyl-D-alanyl-D-alanine + UDP (R05662, EC 2.4.1.227). Catalysed by UDP-N-acetylglucosamine--N-acetylmuramyl-(pentapeptide) pyrophosphoryl-undecaprenol N-acetylglucosamine transferase: murG.
* XTP <=> Xanthosine 5'-phosphate. XTP + H2O <=> Xanthosine 5'-phosphate + Diphosphate (R02720, EC 3.6.1.66). Catalysed by XTP/dITP diphosphohydrolase: rdgB.
* 5-Hydroxyindoleacetaldehyde <=> Serotonin. Serotonin + H2O + Oxygen <=> 5-Hydroxyindoleacetaldehyde + Ammonia + Hydrogen peroxide (R02908, EC 1.4.3.4). Catalysed by monoamine oxidase: H7F35_33010.
* D-Sorbitol <=> L-Sorbose. D-Sorbitol + FAD <=> FADH2 + L-Sorbose (R02925, EC 1.1.99.21). Catalysed by D-sorbitol/glycerol dehydrogenase (acceptor) large subunit: H7F35_18055.
* Vinylacetyl-CoA <=> Crotonoyl-CoA (R03031, EC 5.3.3.3). Catalysed by 4-hydroxybutyryl-CoA dehydratase / vinylacetyl-CoA-Delta-isomerase: H7F35_26695.
* 4-Trimethylammoniobutanal <=> 4-Trimethylammoniobutanoate. 4-Trimethylammoniobutanal + NAD+ + H2O <=> 4-Trimethylammoniobutanoate + NADH + H+ (R03283, EC 1.2.1.3). Catalysed by aldehyde dehydrogenase (NAD+): H7F35_03075, H7F35_06985, H7F35_21830, H7F35_27510.
* 2-Carboxy-2,5-dihydro-5-oxofuran-2-acetate <=> 3-Carboxy-cis,cis-muconate (R03307, EC 5.5.1.2). Catalysed by 3-carboxy-cis,cis-muconate cycloisomerase: pcaB (H7F35_24510).
* 3-Carboxy-cis,cis-muconate <=> 3,4-Dihydroxybenzoate. 3,4-Dihydroxybenzoate + Oxygen <=> 3-Carboxy-cis,cis-muconate (R01631, EC 1.13.11.3). Catalysed by protocatechuate 3,4-dioxygenase, alpha subunit: pcaG (H7F35_07135); protocatechuate 3,4-dioxygenase, beta subunit: pcaH (H7F35_07130).
* (R)-3-(4-Hydroxyphenyl)lactate <=> 3-(4-Hydroxyphenyl)pyruvate. (R)-3-(4-Hydroxyphenyl)lactate + NAD+ <=> 3-(4-Hydroxyphenyl)pyruvate + NADH + H+ (R03337, EC 1.1.1.237). Catalysed by hydroxycarboxylate dehydrogenase B: H7F35_16055.
* (R)-3-(4-Hydroxyphenyl)lactate <=> 3-(4-Hydroxyphenyl)pyruvate. (R)-3-(4-Hydroxyphenyl)lactate + NADP+ <=> 3-(4-Hydroxyphenyl)pyruvate + NADPH + H+ (R03339, EC 1.1.1.237). Catalysed by hydroxycarboxylate dehydrogenase B: H7F35_16055.
* 2-Carboxy-2,5-dihydro-5-oxofuran-2-acetate <=> 2-Oxo-2,3-dihydrofuran-5-acetate. 2-Carboxy-2,5-dihydro-5-oxofuran-2-acetate <=> 2-Oxo-2,3-dihydrofuran-5-acetate + CO2 (R03470, EC 4.1.1.44). Catalysed by 4-carboxymuconolactone decarboxylase: H7F35_01340, H7F35_24515.
* 3'-AMP <=> Adenosine. 3'-AMP + H2O <=> Adenosine + Orthophosphate (R01562, EC 3.1.3.6). Catalysed by 5'/3'-nucleotidase: surE.
* 3'-UMP <=> Uridine. 3'-UMP + H2O <=> Uridine + Orthophosphate (R01877, EC 3.1.3.6). Catalysed by 5'/3'-nucleotidase: surE.
* Cyanate <=> Carbamate. Cyanate + H+ + HCO3- <=> CO2 + Carbamate (R03546, EC 4.2.1.104). Catalysed by cyanate lyase: cynS (H7F35_19505).
* Carbamate <=> Carbamoyl phosphate. ATP + Carbamate <=> ADP + Carbamoyl phosphate (R01395, EC 6.3.5.5). Catalysed by carbamoyl-phosphate synthase large subunit: carB; carbamoyl-phosphate synthase small subunit: carA.
* L-Selenocysteine <=> L-Alanine + Hydrogen selenide. L-Selenocysteine + Reduced acceptor <=> Hydrogen selenide + L-Alanine + Acceptor (R03599, EC 4.4.1.16). Catalysed by cysteine desulfurase / selenocysteine lyase: sufS (H7F35_30665).
* Hydrogen selenide <=> Selenophosphoric acid. ATP + Hydrogen selenide + H2O <=> AMP + Selenophosphoric acid + Orthophosphate (R03595, EC 2.7.9.3). Catalysed by selenide, water dikinase: selD (H7F35_04540).
* Selenophosphoric acid <=> L-Selenocysteinyl-tRNA(Sec). L-Seryl-tRNA(Sec) + Selenophosphoric acid <=> L-Selenocysteinyl-tRNA(Sec) + Orthophosphate (R08219, EC 2.9.1.1). Catalysed by L-seryl-tRNA(Ser) seleniumtransferase: H7F35_04510.
* Glutaminyl-tRNA <=> L-Glutamine. ATP + L-Glutamine + tRNA(Gln) <=> AMP + Diphosphate + Glutaminyl-tRNA (R03652, EC 6.1.1.18). Catalysed by glutaminyl-tRNA synthetase: H7F35_00715.
* 2-Dehydro-3-deoxy-L-fuconate <=> L-Fuconate. L-Fuconate <=> 2-Dehydro-3-deoxy-L-fuconate + H2O (R03688, EC 4.2.1.68). Catalysed by L-fuconate dehydratase: H7F35_19450.
* Aminoacetone <=> Methylglyoxal. Aminoacetone + H2O + Oxygen <=> Methylglyoxal + Ammonia + Hydrogen peroxide (R02529, EC 1.4.3.4). Catalysed by monoamine oxidase: H7F35_33010.
* Phylloquinone <=> Phylloquinol. Phylloquinone + NADH + H+ <=> Phylloquinol + NAD+ (R03816, EC 1.6.5.2). Catalysed by NAD(P)H dehydrogenase (quinone): H7F35_08330, H7F35_10715, H7F35_26340; NAD(P)H dehydrogenase (quinone): H7F35_33685.
* Glutaminyl-tRNA <=> L-Glutamyl-tRNA(Gln). Glutaminyl-tRNA + L-Glutamate + Orthophosphate + ADP <=> L-Glutamyl-tRNA(Gln) + L-Glutamine + ATP + H2O (R03905, EC 6.3.5.7). Catalysed by aspartyl-tRNA(Asn)/glutamyl-tRNA(Gln) amidotransferase subunit B: gatB (H7F35_13530); aspartyl-tRNA(Asn)/glutamyl-tRNA(Gln) amidotransferase subunit C: gatC (H7F35_13540).
* 3'-CMP <=> Cytidine. 3'-CMP + H2O <=> Cytidine + Orthophosphate (R02370, EC 3.1.3.6). Catalysed by 5'/3'-nucleotidase: surE.
* Chloranil <=> Tetrachlorohydroquinone. Tetrachlorohydroquinone + NAD+ <=> Chloranil + NADH + H+ (R11585, EC 1.1.1.404). Catalysed by tetrachlorobenzoquinone reductase: H7F35_33940.
* 3-Hydroxyisovaleryl-CoA <=> 3-Methylcrotonyl-CoA. 3-Hydroxyisovaleryl-CoA <=> 3-Methylcrotonyl-CoA + H2O (R04137, EC 4.2.1.17). Catalysed by enoyl-CoA hydratase: H7F35_07475.
* (2S,3S)-3-Hydroxy-2-methylbutanoyl-CoA <=> 2-Methylbut-2-enoyl-CoA. (2S,3S)-3-Hydroxy-2-methylbutanoyl-CoA <=> 2-Methylbut-2-enoyl-CoA + H2O (R04204, EC 4.2.1.17). Catalysed by enoyl-CoA hydratase: H7F35_07475.
* 2-Methylbut-2-enoyl-CoA <=> (S)-2-Methylbutanoyl-CoA. (S)-2-Methylbutanoyl-CoA + Acceptor <=> 2-Methylbut-2-enoyl-CoA + Reduced acceptor (R03172, EC 1.3.8.1, 1.3.8.7). Catalysed by butyryl-CoA dehydrogenase: H7F35_08160; acyl-CoA dehydrogenase: H7F35_08015, H7F35_13785, H7F35_28745.
* 2-Pyrone-4,6-dicarboxylate <=> (1E)-4-Oxobut-1-ene-1,2,4-tricarboxylate. 2-Pyrone-4,6-dicarboxylate + H2O <=> (1E)-4-Oxobut-1-ene-1,2,4-tricarboxylate (R04277, EC 3.1.1.57). Catalysed by 2-pyrone-4,6-dicarboxylate lactonase: H7F35_17440.
* O-1-Alk-1-enyl-2-acyl-sn-glycero-3-phosphoethanolamine <=> 1-Alkenyl-2-acylglycerol. O-1-Alk-1-enyl-2-acyl-sn-glycero-3-phosphoethanolamine + H2O <=> 1-Alkenyl-2-acylglycerol + Ethanolamine phosphate (R07381, EC 3.1.4.3). Catalysed by phospholipase C: H7F35_17825, H7F35_25190.
* 3-(3-Hydroxyphenyl)propanoic acid <=> 3-(2,3-Dihydroxyphenyl)propanoate. 3-(3-Hydroxyphenyl)propanoic acid + Oxygen + NADH + H+ <=> 3-(2,3-Dihydroxyphenyl)propanoate + H2O + NAD+ (R06786, EC 1.14.13.127). Catalysed by 3-(3-hydroxy-phenyl)propionate hydroxylase: H7F35_08490, H7F35_10565, H7F35_13585.
* Phenylpropanoate <=> cis-3-(Carboxy-ethyl)-3,5-cyclo-hexadiene-1,2-diol. Phenylpropanoate + Oxygen + NADH + H+ <=> cis-3-(Carboxy-ethyl)-3,5-cyclo-hexadiene-1,2-diol + NAD+ (R06782, EC 1.14.12.19). Catalysed by 3-phenylpropionate/trans-cinnamate dioxygenase ferredoxin reductase component: H7F35_04345.
* 5-Hydroxyindoleacetaldehyde <=> 5-Hydroxyindoleacetate. 5-Hydroxyindoleacetaldehyde + NAD+ + H2O <=> 5-Hydroxyindoleacetate + H+ + NADH (R04903, EC 1.2.1.3). Catalysed by aldehyde dehydrogenase (NAD+): H7F35_03075, H7F35_06985, H7F35_21830, H7F35_27510.
* 5-Hydroxykynurenamine <=> 4,6-Dihydroxyquinoline. 5-Hydroxykynurenamine + H2O + Oxygen <=> 4,6-Dihydroxyquinoline + Ammonia + Hydrogen peroxide + H2O (R04908, EC 1.4.3.4). Catalysed by monoamine oxidase: H7F35_33010.
* Selenohomocysteine <=> L-Selenomethionine. Selenohomocysteine + 5-Methyltetrahydropteroyltri-L-glutamate <=> L-Selenomethionine + Tetrahydropteroyltri-L-glutamate (R09365, EC 2.1.1.13, 2.1.1.14). Catalysed by 5-methyltetrahydrofolate--homocysteine methyltransferase: H7F35_12990, metH; 5-methyltetrahydropteroyltriglutamate--homocysteine methyltransferase: metE.
* L-Selenomethionine <=> Selenomethionyl-tRNA(Met). ATP + L-Selenomethionine + tRNA(Met) <=> AMP + Diphosphate + Selenomethionyl-tRNA(Met) (R04773, EC 6.1.1.10). Catalysed by methionyl-tRNA synthetase: metG (H7F35_04680).
* Guanosine 3'-phosphate <=> Guanosine. Guanosine 3'-phosphate + H2O <=> Guanosine + Orthophosphate (R02148, EC 3.1.3.6). Catalysed by 5'/3'-nucleotidase: surE.
* trans-3-Chloroacrylic acid <=> trans-3-Chloroallyl aldehyde. trans-3-Chloroallyl aldehyde + H2O <=> trans-3-Chloroacrylic acid + 2 H+ (R05237, EC 1.2.1.3). Catalysed by aldehyde dehydrogenase (NAD+): H7F35_03075, H7F35_06985, H7F35_21830, H7F35_27510.
* trans-3-Chloroallyl aldehyde <=> trans-3-Chloro-2-propene-1-ol. trans-3-Chloro-2-propene-1-ol + NAD+ <=> trans-3-Chloroallyl aldehyde + NADH + H+ (R05233, EC 1.1.1.1). Catalysed by S-(hydroxymethyl)glutathione dehydrogenase / alcohol dehydrogenase: H7F35_22540.
* trans-3-Chloro-2-propene-1-ol <=> trans-1,3-Dichloropropene. trans-1,3-Dichloropropene + H2O <=> trans-3-Chloro-2-propene-1-ol + Hydrochloric acid (R05367, EC 3.8.1.5). Catalysed by haloalkane dehalogenase: tadA (H7F35_31200).
* cis-3-Chloroacrylic acid <=> cis-3-Chloroallyl aldehyde. cis-3-Chloroallyl aldehyde + H2O <=> cis-3-Chloroacrylic acid + 2 H+ (R05238, EC 1.2.1.3). Catalysed by aldehyde dehydrogenase (NAD+): H7F35_03075, H7F35_06985, H7F35_21830, H7F35_27510.
* cis-3-Chloroallyl aldehyde <=> cis-3-Chloro-2-propene-1-ol. cis-3-Chloro-2-propene-1-ol + NAD+ <=> cis-3-Chloroallyl aldehyde + NADH + H+ (R05234, EC 1.1.1.1). Catalysed by S-(hydroxymethyl)glutathione dehydrogenase / alcohol dehydrogenase: H7F35_22540.
* cis-3-Chloro-2-propene-1-ol <=> cis-1,3-Dichloropropene. cis-1,3-Dichloropropene + H2O <=> cis-3-Chloro-2-propene-1-ol + Hydrochloric acid (R05368, EC 3.8.1.5). Catalysed by haloalkane dehalogenase: tadA.
* Chloroacetic acid <=> Chloroacetaldehyde. Chloroacetaldehyde + NAD+ + H2O <=> Chloroacetic acid + NADH + H+ (R05286, EC 1.2.1.3). Catalysed by aldehyde dehydrogenase (NAD+): H7F35_03075, H7F35_06985, H7F35_21830, H7F35_27510.
* 2-Chloroethanol <=> 1,2-Dichloroethane. 1,2-Dichloroethane + H2O <=> 2-Chloroethanol + Hydrochloric acid (R05284, EC 3.8.1.5). Catalysed by haloalkane dehalogenase: tadA.
* Chloroacetic acid <=> Glycolate. Chloroacetic acid + H2O <=> Glycolate + Hydrochloric acid (R05287, EC 3.8.1.2, 3.8.1.3). Catalysed by 2-haloacid dehalogenase: H7F35_01525; haloacetate dehalogenase: H7F35_22970.
* 2-Chloromaleylacetate <=> 2-Maleylacetate. 2-Chloromaleylacetate + NADH <=> 2-Maleylacetate + NAD+ + Cl- (R05355, EC 1.3.1.32). Catalysed by maleylacetate reductase: H7F35_06790.
* Fluorene <=> Fluoren-9-ol. Fluorene + Oxygen + NADH + H+ <=> Fluoren-9-ol + NAD+ + H2O (R05422, EC 1.14.12.12, 1.14.12.-). Catalysed by naphthalene 1,2-dioxygenase ferredoxin reductase component: H7F35_31275.
* cis-2-Chloro-4-carboxymethylenebut-2-en-1,4-olide <=> 2-Chloromaleylacetate. cis-2-Chloro-4-carboxymethylenebut-2-en-1,4-olide + H2O <=> 2-Chloromaleylacetate (R05511, EC 3.1.1.45). Catalysed by carboxymethylenebutenolidase: H7F35_05895, H7F35_09365, H7F35_20820, H7F35_21870, H7F35_28440, H7F35_34405.
* D-Arabitol <=> D-Xylulose. D-Arabitol + NAD+ <=> D-Xylulose + NADH + H+ (R05604, EC 1.1.1.11). Catalysed by D-arabinitol 4-dehydrogenase: H7F35_18050.
* D-Galactarate <=> 5-Dehydro-4-deoxy-D-glucarate. D-Galactarate <=> 5-Dehydro-4-deoxy-D-glucarate + H2O (R05608, EC 4.2.1.42). Catalysed by galactarate dehydratase: garD (H7F35_22635).
* Cobalt-precorrin 3 <=> Cobalt-precorrin 4. Cobalt-precorrin 3 + S-Adenosyl-L-methionine <=> Cobalt-precorrin 4 + S-Adenosyl-L-homocysteine (R05809, EC 2.1.1.131). Catalysed by precorrin-3B C17-methyltransferase / cobalt-factor III methyltransferase: cobJ.
* L-Allothreonine <=> Glycine. L-Allothreonine <=> Glycine + Acetaldehyde (R06171, EC 4.1.2.48). Catalysed by threonine aldolase: ltaE.
* (R,R)-Tartaric acid <=> 2-Hydroxy-3-oxosuccinate. (R,R)-Tartaric acid + NAD+ <=> 2-Hydroxy-3-oxosuccinate + NADH + H+ (R06180, EC 1.1.1.93). Catalysed by tartrate dehydrogenase/decarboxylase / D-malate dehydrogenase: H7F35_03040, H7F35_22975.
* Anthracene <=> Anthracene-cis-1,2-dihydrodiol. Anthracene + Oxygen + NADH + H+ <=> Anthracene-cis-1,2-dihydrodiol + NAD+ (R07704, EC 1.14.12.12). Catalysed by naphthalene 1,2-dioxygenase ferredoxin reductase component: H7F35_31275.
* 4-Fluoromuconolactone <=> 2-Maleylacetate. 4-Fluoromuconolactone + H2O <=> 2-Maleylacetate + Hydrofluoric acid (R08121, EC 3.1.1.45). Catalysed by carboxymethylenebutenolidase: H7F35_05895, H7F35_09365, H7F35_20820, H7F35_21870, H7F35_28440, H7F35_34405.
* Linamarin <=> Acetone cyanohydrin. Linamarin + H2O <=> Acetone cyanohydrin + beta-D-Glucose (R10040, EC 3.2.1.21). Catalysed by beta-glucosidase: H7F35_33750.
* 2-Dehydro-3-deoxy-L-fuconate <=> 2,4-Diketo-3-deoxy-L-fuconate. 2-Dehydro-3-deoxy-L-fuconate + NAD+ <=> 2,4-Diketo-3-deoxy-L-fuconate + NADH + H+ (R10690, EC 1.1.1.434). Catalysed by 2-dehydro-3-deoxy-L-fuconate 4-dehydrogenase: H7F35_11035, H7F35_16075.
* Propan-2-ol <=> Acetone. Propan-2-ol + NAD+ <=> Acetone + NADH + H+ (R10703, EC 1.1.1.-). Catalysed by alcohol dehydrogenase: H7F35_29565.
* (S)-2-Aminobutanoate <=> 2-Oxobutanoate. (S)-2-Aminobutanoate + 2-Oxoglutarate <=> 2-Oxobutanoate + L-Glutamate (R10991, EC 2.6.1.42). Catalysed by branched-chain amino acid aminotransferase: H7F35_13375.
* (S)-2-Aminobutanoate <=> gamma-L-Glutamyl-L-2-aminobutyrate. ATP + L-Glutamate + (S)-2-Aminobutanoate <=> ADP + Orthophosphate + gamma-L-Glutamyl-L-2-aminobutyrate (R10993, EC 6.3.2.2). Catalysed by glutamate---cysteine ligase: H7F35_00895, gshA.
* gamma-L-Glutamyl-L-2-aminobutyrate <=> Ophthalmate. ATP + gamma-L-Glutamyl-L-2-aminobutyrate + Glycine <=> ADP + Orthophosphate + Ophthalmate (R10994, EC 6.3.2.3). Catalysed by glutathione synthase: gshB.
* Acyl-[acyl-carrier protein] <=> Acyl phosphate. Acyl-[acyl-carrier protein] + Orthophosphate <=> Acyl phosphate + Acyl-carrier protein (R12240, EC 2.3.1.274). Catalysed by phosphate acyltransferase: plsX (H7F35_19960).
* Daidzin <=> Daidzein. Daidzin + H2O <=> Daidzein + beta-D-Glucose (R13051, EC 3.2.1.21). Catalysed by beta-glucosidase: H7F35_33750.
* beta-L-Fucopyranose <=> L-Fucono-1,5-lactone. beta-L-Fucopyranose + NADP+ <=> L-Fucono-1,5-lactone + NADPH + H+ (R13105, EC 1.1.1.435). Catalysed by L-fucose dehydrogenase: H7F35_19455.
* N,N-Dimethylformamide + H2O <=> Dimethylamine + Formate (R02509, EC 3.5.1.56). Catalysed by N,N-dimethylformamidase large subunit: H7F35_14455.
* 1,3,4,6-Tetrachloro-1,4-cyclohexadiene + H2O <=> 2,4,5-Trichloro-2,5-cyclohexadiene-1-ol + Hydrochloric acid (R05369, EC 3.8.1.5). Catalysed by haloalkane dehalogenase: tadA.
* 2,4,5-Trichloro-2,5-cyclohexadiene-1-ol + H2O <=> 2,5-Dichloro-2,5-cyclohexadiene-1,4-diol + Hydrochloric acid (R05370, EC 3.8.1.5). Catalysed by haloalkane dehalogenase: tadA.

## Other genes on the map
* petA (H7F35_18510): ubiquinol-cytochrome c reductase iron-sulfur subunit [K00411; EC 7.1.1.8]
* cydX (H7F35_24320): cytochrome bd-I ubiquinol oxidase subunit X [K00424; EC 7.1.1.7]
* atpB (H7F35_09040): F-type H+-transporting ATPase subunit a [K02108]
* atpE (H7F35_09035): F-type H+-transporting ATPase subunit c [K02110]
* atpE (H7F35_14085): F-type H+-transporting ATPase subunit c [K02110]
* atpD (H7F35_09005): F-type H+/Na+-transporting ATPase subunit beta [K02112; EC 7.1.2.2, 7.2.2.1]
* atpG (H7F35_09015): F-type H+-transporting ATPase subunit gamma [K02115]
* ctaD (H7F35_06550): cytochrome c oxidase subunit I [K02274; EC 7.1.1.9]
* coxB (H7F35_06555): cytochrome c oxidase subunit II [K02275; EC 7.1.1.9]
* cyoC (H7F35_04415): cytochrome o ubiquinol oxidase subunit III [K02299]
* cyoD (H7F35_04420): cytochrome o ubiquinol oxidase subunit IV [K02300]
* pbpC (H7F35_11565): penicillin-binding protein 1C [K05367; EC 2.4.99.28]
* pbpC (H7F35_19615): penicillin-binding protein 1C [K05367; EC 2.4.99.28]
* mrdA (H7F35_13560): penicillin-binding protein 2 [K05515; EC 3.4.16.4]
* mrdA (H7F35_28500): penicillin-binding protein 2 [K05515; EC 3.4.16.4]

## Modules complete in this genome
* Valine/isoleucine biosynthesis, pyruvate => valine / 2-oxobutanoate => isoleucine (M00019)
* Serine biosynthesis, glycerate-3P => serine (M00020)
* Cysteine biosynthesis, serine => cysteine (M00021)
* Shikimate pathway, phosphoenolpyruvate + erythrose-4P => chorismate (M00022)
* Tryptophan biosynthesis, chorismate => tryptophan (M00023)
* Phenylalanine biosynthesis, chorismate => phenylpyruvate => phenylalanine (M00024)
* Tyrosine biosynthesis, chorismate => HPP => tyrosine (M00025)
* Riboflavin biosynthesis, plants and bacteria, GTP => riboflavin/FMN/FAD (M00125)
* Tetrahydrofolate biosynthesis, GTP => THF (M00126)
* Histidine biosynthesis, PRPP => histidine (M00026)
* Ornithine biosynthesis, glutamate => ornithine (M00028)
* Pyrimidine degradation, uracil => beta-alanine, thymine => 3-aminoisobutanoate (M00046)
* De novo purine biosynthesis, PRPP + glutamine => IMP (M00048)
* Adenine ribonucleotide biosynthesis, IMP => ADP,ATP (M00049)
* CMP-KDO biosynthesis, ribulose-5P => CMP-KDO (M00063)
* Tyrosine degradation, tyrosine => homogentisate (M00044)
* Histidine degradation, histidine => N-formiminoglutamate => glutamate (M00045)
* NADH:quinone oxidoreductase, prokaryotes (M00144)
* Succinate dehydrogenase, prokaryotes (M00149)
* Citrate cycle, first carbon oxidation, oxaloacetate => 2-oxoglutarate (M00010)
* Citrate cycle, second carbon oxidation, 2-oxoglutarate => oxaloacetate (M00011)
* Glyoxylate cycle (M00012)
* Glycolysis, core module involving three-carbon compounds (M00002)
* Gluconeogenesis, oxaloacetate => fructose-6P (M00003)
* Pentose phosphate pathway (Pentose phosphate cycle) (M00004)
* PRPP biosynthesis, ribose-5P => PRPP (M00005)
* Pentose phosphate pathway, oxidative phase, glucose-6P => ribulose-5P (M00006)
* Glycolysis (Embden-Meyerhof pathway), glucose => pyruvate (M00001)
* NAD biosynthesis, aspartate => quinolinate => NAD (M00115)
* Glutathione biosynthesis, glutamate => glutathione (M00118)
* Pentose phosphate pathway, non-oxidative phase, fructose-6P => ribose-5P (M00007)
* Entner-Doudoroff pathway, glucose-6P => glyceraldehyde-3P + pyruvate (M00008)
* Citrate cycle (TCA cycle, Krebs cycle) (M00009)
* Proline biosynthesis, glutamate => proline (M00015)
* Lysine biosynthesis, succinyl-DAP pathway, aspartate => lysine (M00016)
* Threonine biosynthesis, aspartate => homoserine => threonine (M00018)
* Coenzyme A biosynthesis, pantothenate => CoA (M00120)
* Heme biosynthesis, plants and bacteria, glutamate => heme (M00121)
* Cobalamin biosynthesis, cobyrinate a,c-diamide => cobalamin (M00122)
* Biotin biosynthesis, pimeloyl-ACP/CoA => biotin (M00123)
* Cytochrome bc1 complex respiratory unit (M00151)
* Cytochrome c oxidase, prokaryotes (M00155)
* UDP-Glc biosynthesis, Glc => UDP-Glc (M00549)
* Glycine cleavage system (M00621)
* Cytochrome o ubiquinol oxidase (M00417)
* Assimilatory nitrate reduction, nitrate => ammonia (M00531)
* Sulfur oxidation, SOX system, thiosulfate => sulfate (M00595)
* Isoleucine biosynthesis, threonine => 2-oxobutanoate => isoleucine (M00570)
* F-type ATPase, prokaryotes and chloroplasts (M00157)
* Phosphate acetyltransferase-acetate kinase pathway, acetyl-CoA => acetate (M00579)
* Leucine biosynthesis, 2-oxoisovalerate => 2-oxoisocaproate (M00432)
* Fatty acid biosynthesis, elongation (M00083)
* CAM (Crassulacean acid metabolism), dark (M00168)
* Pyruvate oxidation, pyruvate => acetyl-CoA (M00307)
* beta-Oxidation (M00087)
* Phosphatidylethanolamine (PE) biosynthesis, PA => PS => PE (M00093)
* Salicylate degradation, salicylate => gentisate (M00638)
* Arginine biosynthesis, ornithine => arginine (M00844)
* dTDP-L-Rha biosynthesis, Glc-1P => dTDP-L-Rha (M00793)
* Glycogen biosynthesis, glucose-1P => glycogen/starch (M00854)
* Lipoic acid biosynthesis, plants and bacteria, octanoyl-ACP => dihydrolipoyl-E2/H (M00881)
* Molybdenum cofactor biosynthesis, GTP => molybdenum cofactor (M00880)
* Pyrimidine deoxyribonucleotide biosynthesis, UDP => dTTP (M00938)
* Proline degradation, proline => glutamate (M00970)
* UDP-GlcNAc biosynthesis, prokaryotes, Fru-6P => UDP-GlcNAc (M00909)
* UDP-MurNAc biosynthesis, Fru-6P => UDP-MurNAc (M00995)
* GDP-L-Fuc biosynthesis, GDP-Man => GDP-L-Fuc (M01016)
* PreQ1 biosynthesis, GTP => 7-Aminomethyl-7-deazaguanine (M00988)
* UDP-MurNAc biosynthesis, anhMurNAc => UDP-MurNAc (M00996)
* Methylcitrate cycle (M00982)
* GDP-Man biosynthesis, Fru-6P => GDP-Man (M01000)
